A KEGG organism pathway
Organism: Shewanella litorisediminis (Prokaryotes > Bacteria > other Gammaproteobacteria > Shewanella)
Genes are placed on KEGG's reference pathway by orthology. The organism may not use every step.

## Reaction sequence 1
1. Acetyl-[acyl-carrier protein] + Malonyl-[acyl-carrier protein] => Acetoacetyl-[acp]. Acetyl-[acyl-carrier protein] + Malonyl-[acyl-carrier protein] <=> Acetoacetyl-[acp] + CO2 + Acyl-carrier protein (R04355, EC 2.3.1.179, 2.3.1.41). Catalysed by 3-oxoacyl-[acyl-carrier-protein] synthase I: fabB (JQC75_11040), JQC75_17435; 3-oxoacyl-[acyl-carrier-protein] synthase II: fabF (JQC75_10115), JQC75_17450.
2. Acetoacetyl-[acp] => (3R)-3-Hydroxybutanoyl-[acyl-carrier protein]. (3R)-3-Hydroxybutanoyl-[acyl-carrier protein] + NADP+ <=> Acetoacetyl-[acp] + NADPH + H+ (R04533, EC 1.1.1.100). Catalysed by 3-oxoacyl-[acyl-carrier protein] reductase: JQC75_06780, JQC75_09005, fabG (JQC75_10125), fabG (JQC75_17445).
3. (3R)-3-Hydroxybutanoyl-[acyl-carrier protein] => But-2-enoyl-[acyl-carrier protein]. (3R)-3-Hydroxybutanoyl-[acyl-carrier protein] <=> But-2-enoyl-[acyl-carrier protein] + H2O (R04428, EC 4.2.1.59). Catalysed by 3-hydroxyacyl-[acyl-carrier protein] dehydratase / trans-2-decenoyl-[acyl-carrier protein] isomerase: fabA (JQC75_07955); 3-hydroxyacyl-[acyl-carrier-protein] dehydratase: fabZ (JQC75_05635).
4. But-2-enoyl-[acyl-carrier protein] => Butyryl-[acp]. Butyryl-[acp] + NAD+ <=> But-2-enoyl-[acyl-carrier protein] + NADH + H+ (R04429, EC 1.3.1.9). Catalysed by enoyl-[acyl-carrier protein] reductase / trans-2-enoyl-CoA reductase (NAD+): JQC75_06060.
5. Butyryl-[acp] + Malonyl-[acyl-carrier protein] => 3-Oxohexanoyl-[acp]. Butyryl-[acp] + Malonyl-[acyl-carrier protein] <=> 3-Oxohexanoyl-[acp] + CO2 + Acyl-carrier protein (R04952, EC 2.3.1.179, 2.3.1.41). Catalysed by 3-oxoacyl-[acyl-carrier-protein] synthase I: fabB, JQC75_17435; 3-oxoacyl-[acyl-carrier-protein] synthase II: fabF, JQC75_17450.
6. 3-Oxohexanoyl-[acp] => (3R)-3-Hydroxyhexanoyl-[acyl-carrier protein]. (3R)-3-Hydroxyhexanoyl-[acyl-carrier protein] + NADP+ <=> 3-Oxohexanoyl-[acp] + NADPH + H+ (R04953, EC 1.1.1.100). Catalysed by 3-oxoacyl-[acyl-carrier protein] reductase: JQC75_06780, JQC75_09005, fabG.
7. (3R)-3-Hydroxyhexanoyl-[acyl-carrier protein] => trans-Hex-2-enoyl-[acp]. (3R)-3-Hydroxyhexanoyl-[acyl-carrier protein] <=> trans-Hex-2-enoyl-[acp] + H2O (R04954, EC 4.2.1.59). Catalysed by 3-hydroxyacyl-[acyl-carrier protein] dehydratase / trans-2-decenoyl-[acyl-carrier protein] isomerase: fabA; 3-hydroxyacyl-[acyl-carrier-protein] dehydratase: fabZ.
8. trans-Hex-2-enoyl-[acp] => Hexanoyl-[acp]. Hexanoyl-[acp] + NAD+ <=> trans-Hex-2-enoyl-[acp] + NADH + H+ (R04955, EC 1.3.1.9). Catalysed by enoyl-[acyl-carrier protein] reductase / trans-2-enoyl-CoA reductase (NAD+): JQC75_06060.
9. Hexanoyl-[acp] + Malonyl-[acyl-carrier protein] => 3-Oxooctanoyl-[acp]. Hexanoyl-[acp] + Malonyl-[acyl-carrier protein] <=> 3-Oxooctanoyl-[acp] + CO2 + Acyl-carrier protein (R04957, EC 2.3.1.179, 2.3.1.41). Catalysed by 3-oxoacyl-[acyl-carrier-protein] synthase I: fabB, JQC75_17435; 3-oxoacyl-[acyl-carrier-protein] synthase II: fabF, JQC75_17450.
10. 3-Oxooctanoyl-[acp] => (3R)-3-Hydroxyoctanoyl-[acyl-carrier protein]. (3R)-3-Hydroxyoctanoyl-[acyl-carrier protein] + NADP+ <=> 3-Oxooctanoyl-[acp] + NADPH + H+ (R04536, EC 1.1.1.100). Catalysed by 3-oxoacyl-[acyl-carrier protein] reductase: JQC75_06780, JQC75_09005, fabG.
11. (3R)-3-Hydroxyoctanoyl-[acyl-carrier protein] => trans-Oct-2-enoyl-[acp]. (3R)-3-Hydroxyoctanoyl-[acyl-carrier protein] <=> trans-Oct-2-enoyl-[acp] + H2O (R04537, EC 4.2.1.59). Catalysed by 3-hydroxyacyl-[acyl-carrier protein] dehydratase / trans-2-decenoyl-[acyl-carrier protein] isomerase: fabA; 3-hydroxyacyl-[acyl-carrier-protein] dehydratase: fabZ.
12. trans-Oct-2-enoyl-[acp] => Octanoyl-[acp]. Octanoyl-[acp] + NAD+ <=> trans-Oct-2-enoyl-[acp] + NADH + H+ (R04958, EC 1.3.1.9). Catalysed by enoyl-[acyl-carrier protein] reductase / trans-2-enoyl-CoA reductase (NAD+): JQC75_06060.
13. Octanoyl-[acp] + Malonyl-[acyl-carrier protein] => 3-Oxodecanoyl-[acp]. Octanoyl-[acp] + Malonyl-[acyl-carrier protein] <=> 3-Oxodecanoyl-[acp] + CO2 + Acyl-carrier protein (R04960, EC 2.3.1.179, 2.3.1.41). Catalysed by 3-oxoacyl-[acyl-carrier-protein] synthase I: fabB, JQC75_17435; 3-oxoacyl-[acyl-carrier-protein] synthase II: fabF, JQC75_17450.
14. 3-Oxodecanoyl-[acp] => (3R)-3-Hydroxydecanoyl-[acyl-carrier protein]. (3R)-3-Hydroxydecanoyl-[acyl-carrier protein] + NADP+ <=> 3-Oxodecanoyl-[acp] + NADPH (R04534, EC 1.1.1.100). Catalysed by 3-oxoacyl-[acyl-carrier protein] reductase: JQC75_06780, JQC75_09005, fabG.
15. (3R)-3-Hydroxydecanoyl-[acyl-carrier protein] => trans-Dec-2-enoyl-[acp]. (3R)-3-Hydroxydecanoyl-[acyl-carrier protein] <=> trans-Dec-2-enoyl-[acp] + H2O (R04535, EC 4.2.1.59). Catalysed by 3-hydroxyacyl-[acyl-carrier protein] dehydratase / trans-2-decenoyl-[acyl-carrier protein] isomerase: fabA; 3-hydroxyacyl-[acyl-carrier-protein] dehydratase: fabZ.
16. trans-Dec-2-enoyl-[acp] => Decanoyl-[acp]. Decanoyl-[acp] + NAD+ <=> trans-Dec-2-enoyl-[acp] + NADH + H+ (R04961, EC 1.3.1.9). Catalysed by enoyl-[acyl-carrier protein] reductase / trans-2-enoyl-CoA reductase (NAD+): JQC75_06060.
17. Decanoyl-[acp] + Malonyl-[acyl-carrier protein] => 3-Oxododecanoyl-[acp]. Decanoyl-[acp] + Malonyl-[acyl-carrier protein] <=> 3-Oxododecanoyl-[acp] + CO2 + Acyl-carrier protein (R04963, EC 2.3.1.179, 2.3.1.41). Catalysed by 3-oxoacyl-[acyl-carrier-protein] synthase I: fabB, JQC75_17435; 3-oxoacyl-[acyl-carrier-protein] synthase II: fabF, JQC75_17450.
18. 3-Oxododecanoyl-[acp] => (3R)-3-Hydroxydodecanoyl-[acyl-carrier protein]. (3R)-3-Hydroxydodecanoyl-[acyl-carrier protein] + NADP+ <=> 3-Oxododecanoyl-[acp] + NADPH + H+ (R04964, EC 1.1.1.100). Catalysed by 3-oxoacyl-[acyl-carrier protein] reductase: JQC75_06780, JQC75_09005, fabG.
19. (3R)-3-Hydroxydodecanoyl-[acyl-carrier protein] => trans-Dodec-2-enoyl-[acp]. (3R)-3-Hydroxydodecanoyl-[acyl-carrier protein] <=> trans-Dodec-2-enoyl-[acp] + H2O (R04965, EC 4.2.1.59). Catalysed by 3-hydroxyacyl-[acyl-carrier protein] dehydratase / trans-2-decenoyl-[acyl-carrier protein] isomerase: fabA; 3-hydroxyacyl-[acyl-carrier-protein] dehydratase: fabZ.
20. trans-Dodec-2-enoyl-[acp] => Dodecanoyl-[acyl-carrier protein]. Dodecanoyl-[acyl-carrier protein] + NAD+ <=> trans-Dodec-2-enoyl-[acp] + NADH + H+ (R04724, EC 1.3.1.9). Catalysed by enoyl-[acyl-carrier protein] reductase / trans-2-enoyl-CoA reductase (NAD+): JQC75_06060.
21. Dodecanoyl-[acyl-carrier protein] + Malonyl-[acyl-carrier protein] => 3-Oxotetradecanoyl-[acp]. Dodecanoyl-[acyl-carrier protein] + Malonyl-[acyl-carrier protein] <=> 3-Oxotetradecanoyl-[acp] + CO2 + Acyl-carrier protein (R04726, EC 2.3.1.179, 2.3.1.41). Catalysed by 3-oxoacyl-[acyl-carrier-protein] synthase I: fabB, JQC75_17435; 3-oxoacyl-[acyl-carrier-protein] synthase II: fabF, JQC75_17450.
22. 3-Oxotetradecanoyl-[acp] => (3R)-3-Hydroxytetradecanoyl-[acyl-carrier protein]. (3R)-3-Hydroxytetradecanoyl-[acyl-carrier protein] + NADP+ <=> 3-Oxotetradecanoyl-[acp] + NADPH + H+ (R04566, EC 1.1.1.100). Catalysed by 3-oxoacyl-[acyl-carrier protein] reductase: JQC75_06780, JQC75_09005, fabG.
23. (3R)-3-Hydroxytetradecanoyl-[acyl-carrier protein] => trans-Tetradec-2-enoyl-[acp]. (3R)-3-Hydroxytetradecanoyl-[acyl-carrier protein] <=> trans-Tetradec-2-enoyl-[acp] + H2O (R04568, EC 4.2.1.59). Catalysed by 3-hydroxyacyl-[acyl-carrier protein] dehydratase / trans-2-decenoyl-[acyl-carrier protein] isomerase: fabA; 3-hydroxyacyl-[acyl-carrier-protein] dehydratase: fabZ.
24. trans-Tetradec-2-enoyl-[acp] => Tetradecanoyl-[acp]. Tetradecanoyl-[acp] + NAD+ <=> trans-Tetradec-2-enoyl-[acp] + NADH + H+ (R04966, EC 1.3.1.9). Catalysed by enoyl-[acyl-carrier protein] reductase / trans-2-enoyl-CoA reductase (NAD+): JQC75_06060.
25. Tetradecanoyl-[acp] + Malonyl-[acyl-carrier protein] => 3-Oxohexadecanoyl-[acp]. Tetradecanoyl-[acp] + Malonyl-[acyl-carrier protein] <=> 3-Oxohexadecanoyl-[acp] + CO2 + Acyl-carrier protein (R04968, EC 2.3.1.179, 2.3.1.41). Catalysed by 3-oxoacyl-[acyl-carrier-protein] synthase I: fabB, JQC75_17435; 3-oxoacyl-[acyl-carrier-protein] synthase II: fabF, JQC75_17450.
26. 3-Oxohexadecanoyl-[acp] => (3R)-3-Hydroxypalmitoyl-[acyl-carrier protein]. (3R)-3-Hydroxypalmitoyl-[acyl-carrier protein] + NADP+ <=> 3-Oxohexadecanoyl-[acp] + NADPH + H+ (R04543, EC 1.1.1.100). Catalysed by 3-oxoacyl-[acyl-carrier protein] reductase: JQC75_06780, JQC75_09005, fabG.
27. (3R)-3-Hydroxypalmitoyl-[acyl-carrier protein] => trans-Hexadec-2-enoyl-[acp]. (3R)-3-Hydroxypalmitoyl-[acyl-carrier protein] <=> trans-Hexadec-2-enoyl-[acp] + H2O (R04544, EC 4.2.1.59). Catalysed by 3-hydroxyacyl-[acyl-carrier protein] dehydratase / trans-2-decenoyl-[acyl-carrier protein] isomerase: fabA; 3-hydroxyacyl-[acyl-carrier-protein] dehydratase: fabZ.
28. trans-Hexadec-2-enoyl-[acp] => Hexadecanoyl-[acp]. Hexadecanoyl-[acp] + NAD+ <=> trans-Hexadec-2-enoyl-[acp] + NADH + H+ (R04969, EC 1.3.1.9). Catalysed by enoyl-[acyl-carrier protein] reductase / trans-2-enoyl-CoA reductase (NAD+): JQC75_06060.

## Reaction sequence 2 (genes listed for only part of it)
1. Palmitoyl-CoA => trans-Hexadec-2-enoyl-CoA. Palmitoyl-CoA + FAD <=> trans-Hexadec-2-enoyl-CoA + FADH2 (R01279, EC 1.3.99.-). Catalysed by acyl-CoA dehydrogenase: JQC75_09170, fadE (JQC75_09490).
2. trans-Hexadec-2-enoyl-CoA <=> (S)-3-Hydroxyhexadecanoyl-CoA. (S)-3-Hydroxyhexadecanoyl-CoA <=> trans-Hexadec-2-enoyl-CoA + H2O (R04738, EC 4.2.1.17). Catalysed by 3-hydroxyacyl-CoA dehydrogenase / enoyl-CoA hydratase / 3-hydroxybutyryl-CoA epimerase: fadJ (JQC75_11105); 3-hydroxyacyl-CoA dehydrogenase / enoyl-CoA hydratase / 3-hydroxybutyryl-CoA epimerase / enoyl-CoA isomerase: fadB (JQC75_00110).
3. (S)-3-Hydroxyhexadecanoyl-CoA <=> 3-Oxopalmitoyl-CoA. (S)-3-Hydroxyhexadecanoyl-CoA + NAD+ <=> 3-Oxopalmitoyl-CoA + NADH + H+ (R04737, EC 1.1.1.35). Catalysed by 3-hydroxyacyl-CoA dehydrogenase / enoyl-CoA hydratase / 3-hydroxybutyryl-CoA epimerase: fadJ; 3-hydroxyacyl-CoA dehydrogenase / enoyl-CoA hydratase / 3-hydroxybutyryl-CoA epimerase / enoyl-CoA isomerase: fadB.
4. 3-Oxopalmitoyl-CoA <=> Tetradecanoyl-CoA + Acetyl-CoA. Tetradecanoyl-CoA + Acetyl-CoA <=> CoA + 3-Oxopalmitoyl-CoA (R03991, EC 2.3.1.16). Catalysed by acetyl-CoA acyltransferase: fadA (JQC75_00105), fadI (JQC75_11110).
5. Tetradecanoyl-CoA => trans-Tetradec-2-enoyl-CoA. Tetradecanoyl-CoA + FAD <=> trans-Tetradec-2-enoyl-CoA + FADH2 (R03990, EC 1.3.99.-). Catalysed by acyl-CoA dehydrogenase: JQC75_09170, fadE.
6. trans-Tetradec-2-enoyl-CoA <=> (S)-3-Hydroxytetradecanoyl-CoA. (S)-3-Hydroxytetradecanoyl-CoA <=> trans-Tetradec-2-enoyl-CoA + H2O (R04740, EC 4.2.1.17). Catalysed by 3-hydroxyacyl-CoA dehydrogenase / enoyl-CoA hydratase / 3-hydroxybutyryl-CoA epimerase: fadJ; 3-hydroxyacyl-CoA dehydrogenase / enoyl-CoA hydratase / 3-hydroxybutyryl-CoA epimerase / enoyl-CoA isomerase: fadB.
7. (S)-3-Hydroxytetradecanoyl-CoA <=> 3-Oxotetradecanoyl-CoA. (S)-3-Hydroxytetradecanoyl-CoA + NAD+ <=> 3-Oxotetradecanoyl-CoA + NADH (R04739, EC 1.1.1.35). Catalysed by 3-hydroxyacyl-CoA dehydrogenase / enoyl-CoA hydratase / 3-hydroxybutyryl-CoA epimerase: fadJ; 3-hydroxyacyl-CoA dehydrogenase / enoyl-CoA hydratase / 3-hydroxybutyryl-CoA epimerase / enoyl-CoA isomerase: fadB.
8. 3-Oxotetradecanoyl-CoA <=> Lauroyl-CoA + Acetyl-CoA. Lauroyl-CoA + Acetyl-CoA <=> CoA + 3-Oxotetradecanoyl-CoA (R03858, EC 2.3.1.16). Catalysed by acetyl-CoA acyltransferase: fadA, fadI.
9. Lauroyl-CoA => 2-trans-Dodecenoyl-CoA. Lauroyl-CoA + FAD <=> 2-trans-Dodecenoyl-CoA + FADH2 (R03857, EC 1.3.99.-). Catalysed by acyl-CoA dehydrogenase: JQC75_09170, fadE.
10. 2-trans-Dodecenoyl-CoA <=> (S)-3-Hydroxydodecanoyl-CoA. (S)-3-Hydroxydodecanoyl-CoA <=> 2-trans-Dodecenoyl-CoA + H2O (R04170, EC 4.2.1.17). Catalysed by 3-hydroxyacyl-CoA dehydrogenase / enoyl-CoA hydratase / 3-hydroxybutyryl-CoA epimerase: fadJ; 3-hydroxyacyl-CoA dehydrogenase / enoyl-CoA hydratase / 3-hydroxybutyryl-CoA epimerase / enoyl-CoA isomerase: fadB.
11. (S)-3-Hydroxydodecanoyl-CoA <=> 3-Oxododecanoyl-CoA. (S)-3-Hydroxydodecanoyl-CoA + NAD+ <=> 3-Oxododecanoyl-CoA + NADH + H+ (R04741, EC 1.1.1.35). Catalysed by 3-hydroxyacyl-CoA dehydrogenase / enoyl-CoA hydratase / 3-hydroxybutyryl-CoA epimerase: fadJ; 3-hydroxyacyl-CoA dehydrogenase / enoyl-CoA hydratase / 3-hydroxybutyryl-CoA epimerase / enoyl-CoA isomerase: fadB.
12. 3-Oxododecanoyl-CoA <=> Decanoyl-CoA + Acetyl-CoA. Decanoyl-CoA + Acetyl-CoA <=> CoA + 3-Oxododecanoyl-CoA (R04742, EC 2.3.1.16). Catalysed by acetyl-CoA acyltransferase: fadA, fadI.
13. Decanoyl-CoA => trans-Dec-2-enoyl-CoA. Decanoyl-CoA + FAD <=> trans-Dec-2-enoyl-CoA + FADH2 (R04754, EC 1.3.99.-). Catalysed by acyl-CoA dehydrogenase: JQC75_09170, fadE.
14. trans-Dec-2-enoyl-CoA <=> (S)-Hydroxydecanoyl-CoA. (S)-Hydroxydecanoyl-CoA <=> trans-Dec-2-enoyl-CoA + H2O (R04744, EC 4.2.1.17). Catalysed by 3-hydroxyacyl-CoA dehydrogenase / enoyl-CoA hydratase / 3-hydroxybutyryl-CoA epimerase: fadJ; 3-hydroxyacyl-CoA dehydrogenase / enoyl-CoA hydratase / 3-hydroxybutyryl-CoA epimerase / enoyl-CoA isomerase: fadB.
15. (S)-Hydroxydecanoyl-CoA <=> 3-Oxodecanoyl-CoA. Reaction R04743. No gene is listed for this step.
16. 3-Oxodecanoyl-CoA <=> Octanoyl-CoA + Acetyl-CoA. Octanoyl-CoA + Acetyl-CoA <=> CoA + 3-Oxodecanoyl-CoA (R03778, EC 2.3.1.16). Catalysed by acetyl-CoA acyltransferase: fadA, fadI.
17. Octanoyl-CoA => trans-Oct-2-enoyl-CoA. Octanoyl-CoA + FAD <=> trans-Oct-2-enoyl-CoA + FADH2 (R03777, EC 1.3.99.-). Catalysed by acyl-CoA dehydrogenase: JQC75_09170, fadE.
18. trans-Oct-2-enoyl-CoA <=> (S)-3-Hydroxyoctanoyl-CoA. (S)-3-Hydroxyoctanoyl-CoA <=> trans-Oct-2-enoyl-CoA + H2O (R04746, EC 4.2.1.17). Catalysed by 3-hydroxyacyl-CoA dehydrogenase / enoyl-CoA hydratase / 3-hydroxybutyryl-CoA epimerase: fadJ; 3-hydroxyacyl-CoA dehydrogenase / enoyl-CoA hydratase / 3-hydroxybutyryl-CoA epimerase / enoyl-CoA isomerase: fadB.
19. (S)-3-Hydroxyoctanoyl-CoA <=> 3-Oxooctanoyl-CoA. (S)-3-Hydroxyoctanoyl-CoA + NAD+ <=> 3-Oxooctanoyl-CoA + NADH + H+ (R04745, EC 1.1.1.35). Catalysed by 3-hydroxyacyl-CoA dehydrogenase / enoyl-CoA hydratase / 3-hydroxybutyryl-CoA epimerase: fadJ; 3-hydroxyacyl-CoA dehydrogenase / enoyl-CoA hydratase / 3-hydroxybutyryl-CoA epimerase / enoyl-CoA isomerase: fadB.
20. 3-Oxooctanoyl-CoA <=> Hexanoyl-CoA + Acetyl-CoA. Hexanoyl-CoA + Acetyl-CoA <=> CoA + 3-Oxooctanoyl-CoA (R04747, EC 2.3.1.16). Catalysed by acetyl-CoA acyltransferase: fadA, fadI.
21. Hexanoyl-CoA => trans-Hex-2-enoyl-CoA. Hexanoyl-CoA + FAD <=> trans-Hex-2-enoyl-CoA + FADH2 (R04751, EC 1.3.99.-). Catalysed by acyl-CoA dehydrogenase: JQC75_09170, fadE.
22. trans-Hex-2-enoyl-CoA <=> (S)-Hydroxyhexanoyl-CoA. (S)-Hydroxyhexanoyl-CoA <=> trans-Hex-2-enoyl-CoA + H2O (R04749, EC 4.2.1.17). Catalysed by 3-hydroxyacyl-CoA dehydrogenase / enoyl-CoA hydratase / 3-hydroxybutyryl-CoA epimerase: fadJ; 3-hydroxyacyl-CoA dehydrogenase / enoyl-CoA hydratase / 3-hydroxybutyryl-CoA epimerase / enoyl-CoA isomerase: fadB.
23. (S)-Hydroxyhexanoyl-CoA <=> 3-Oxohexanoyl-CoA. (S)-Hydroxyhexanoyl-CoA + NAD+ <=> 3-Oxohexanoyl-CoA + NADH + H+ (R04748, EC 1.1.1.35). Catalysed by 3-hydroxyacyl-CoA dehydrogenase / enoyl-CoA hydratase / 3-hydroxybutyryl-CoA epimerase: fadJ; 3-hydroxyacyl-CoA dehydrogenase / enoyl-CoA hydratase / 3-hydroxybutyryl-CoA epimerase / enoyl-CoA isomerase: fadB.
24. 3-Oxohexanoyl-CoA <=> Butanoyl-CoA + Acetyl-CoA. Acetyl-CoA + Butanoyl-CoA <=> CoA + 3-Oxohexanoyl-CoA (R01177, EC 2.3.1.16, 2.3.1.9). Catalysed by acetyl-CoA C-acetyltransferase: JQC75_06750; acetyl-CoA acyltransferase: fadA, fadI.
25. Butanoyl-CoA <=> Crotonoyl-CoA. Butanoyl-CoA + FAD <=> FADH2 + Crotonoyl-CoA (R01175, EC 1.3.99.-). Catalysed by acyl-CoA dehydrogenase: JQC75_09170, fadE.
26. Crotonoyl-CoA <=> (S)-3-Hydroxybutanoyl-CoA. (S)-3-Hydroxybutanoyl-CoA <=> Crotonoyl-CoA + H2O (R03026, EC 4.2.1.17). Catalysed by 3-hydroxyacyl-CoA dehydrogenase / enoyl-CoA hydratase / 3-hydroxybutyryl-CoA epimerase: fadJ; 3-hydroxyacyl-CoA dehydrogenase / enoyl-CoA hydratase / 3-hydroxybutyryl-CoA epimerase / enoyl-CoA isomerase: fadB.
27. (S)-3-Hydroxybutanoyl-CoA <=> Acetoacetyl-CoA. (S)-3-Hydroxybutanoyl-CoA + NAD+ <=> Acetoacetyl-CoA + NADH + H+ (R01975, EC 1.1.1.35). Catalysed by 3-hydroxyacyl-CoA dehydrogenase / enoyl-CoA hydratase / 3-hydroxybutyryl-CoA epimerase: fadJ; 3-hydroxyacyl-CoA dehydrogenase / enoyl-CoA hydratase / 3-hydroxybutyryl-CoA epimerase / enoyl-CoA isomerase: fadB.
28. Acetoacetyl-CoA <=> Acetyl-CoA. 2 Acetyl-CoA <=> CoA + Acetoacetyl-CoA (R00238, EC 2.3.1.16, 2.3.1.9). Catalysed by acetyl-CoA C-acetyltransferase: JQC75_06750; acetyl-CoA acyltransferase: fadA, fadI.

## Reaction sequence 3 (genes listed for only part of it)
1. Acetyl-CoA => Malonyl-CoA. ATP + Acetyl-CoA + HCO3- <=> ADP + Orthophosphate + Malonyl-CoA (R00742, EC 6.4.1.2). Catalysed by acetyl-CoA carboxylase, biotin carboxylase subunit: JQC75_16360; acetyl-CoA carboxylase biotin carboxyl carrier protein: JQC75_16355.
2. Malonyl-CoA => Malonyl-[acyl-carrier protein]. Malonyl-CoA + Acyl-carrier protein <=> CoA + Malonyl-[acyl-carrier protein] (R01626, EC 2.3.1.39). Catalysed by [acyl-carrier-protein] S-malonyltransferase: fabD (JQC75_10130).
3. From the substrate of step 1: Acetyl-CoA => Acetyl-[acyl-carrier protein]. Reaction R01624. No gene is listed for this step.
4. Acetyl-[acyl-carrier protein] + Malonyl-[acyl-carrier protein] => Acetoacetyl-[acp]. Reaction R04355 (fabB, JQC75_17435, fabF, JQC75_17450), as in step 1 of reaction sequence 1.
- Alternative to steps 3-4: Acetyl-CoA + Malonyl-[acyl-carrier protein] => Acetoacetyl-[acp]. Acetyl-CoA + Malonyl-[acyl-carrier protein] <=> Acetoacetyl-[acp] + CoA + CO2 (R10707, EC 2.3.1.180). Catalysed by 3-oxoacyl-[acyl-carrier-protein] synthase III: JQC75_07505, JQC75_10135.

## Further reactions
- Hexadecanoic acid => Palmitoyl-CoA. ATP + Hexadecanoic acid + CoA <=> AMP + Palmitoyl-CoA + Diphosphate (R01280, EC 6.2.1.3). Catalysed by long-chain-fatty-acid---CoA ligase: JQC75_01305, fadD (JQC75_09895), JQC75_14940, JQC75_18370.
- Hexadecanoyl-[acp] => 3-Oxostearoyl-[acp]. Hexadecanoyl-[acp] + Malonyl-[acyl-carrier protein] <=> 3-Oxostearoyl-[acp] + Acyl-carrier protein + CO2 (R07762, EC 2.3.1.179, 2.3.1.41). Catalysed by 3-oxoacyl-[acyl-carrier-protein] synthase I: fabB, JQC75_17435; 3-oxoacyl-[acyl-carrier-protein] synthase II: fabF, JQC75_17450.
- 3-Oxostearoyl-[acp] => (3R)-3-Hydroxyoctadecanoyl-[acyl-carrier protein]. 3-Oxostearoyl-[acp] + NADPH + H+ <=> (3R)-3-Hydroxyoctadecanoyl-[acyl-carrier protein] + NADP+ (R07763, EC 1.1.1.100). Catalysed by 3-oxoacyl-[acyl-carrier protein] reductase: JQC75_06780, JQC75_09005, fabG.
- (3R)-3-Hydroxyoctadecanoyl-[acyl-carrier protein] => (2E)-Octadecenoyl-[acp]. (3R)-3-Hydroxyoctadecanoyl-[acyl-carrier protein] <=> (2E)-Octadecenoyl-[acp] + H2O (R07764, EC 2.3.1.-, 4.2.1.-). Catalysed by 3-hydroxyacyl-[acyl-carrier-protein] dehydratase: fabZ.
- Links Stearoyl-CoA and Oleoyl-CoA. Stearoyl-CoA + 2 Ferrocytochrome b5 + Oxygen + 2 H+ <=> Oleoyl-CoA + 2 Ferricytochrome b5 + 2 H2O (R02222, EC 1.14.19.1). Catalysed by stearoyl-CoA desaturase (Delta-9 desaturase): JQC75_00855.

The pathway described above: Fatty acid metabolism - Shewanella litorisediminis
KEGG pathway slit01212
Class: Pathway map

## Modules complete in this genome
- beta-Oxidation, acyl-CoA synthesis (M00086)
- Fatty acid biosynthesis, elongation (M00083)
- beta-Oxidation (M00087)
